Nitrogen Metabolism in Escherichia coli (genome 562.19642)
Subsystem of BiGGr 562_19642, a genome-scale metabolic model of Escherichia coli (genome 562.19642). It holds 17 reactions and 19 genes.
The model file names no subsystems; reactions are grouped by the subsystem or pathway that their identifiers have in BiGG, VMH, KEGG or MetaCyc, so a group may be only a fragment of its pathway.

reaction | equation | compartment | EC | gene rule | PMID
allantoinase | 1-(5-hydroxy-2-oxo-2,3-dihydroimidazol-4-yl)urea + H2O → allantoate + hydron | cytosol | 3.5.2.5 | KEBJDGKG_00501 | -
Allantoate amidinohydrolase | allantoate + H2O + 2 hydron → CO2 + ammonium + (S)-2-ureidoglycine zwitterion | cytosol | - | KEBJDGKG_00505 | -
ureidoglycine aminohydrolase | H2O + (S)-2-ureidoglycine zwitterion → ammonium + (-)-ureidoglycolate | cytosol | - | KEBJDGKG_00504 | -
Ureidoglycolate hydrolase | H2O + 2 hydron + (-)-ureidoglycolate → CO2 + glyoxylate + 2 ammonium | cytosol | 3.5.1.116, 3.5.3.19 | KEBJDGKG_00495 | -
Cyanate aminohydrolase | cyanate + hydrogencarbonate + 3 hydron → 2 CO2 + ammonium | cytosol | 4.2.1.104 | KEBJDGKG_00343 | -
Carbamate kinase | ATP(4-) + CO2 + ammonium ⇌ ADP(3-) + carbamoyl phosphate(2-) + 2 hydron | cytosol | 2.7.2.2 | KEBJDGKG_00510 | -
NADH:flavorubredoxin oxidoreductase | hydron + NADH(2-) + 2 nitric oxide → H2O + dinitrogen oxide + NAD(1-) | cytosol | 1.7.1.14 | KEBJDGKG_02916 and KEBJDGKG_02915 | -
Nitrate reductase (Ubiquinol-8) | nitrate [periplasm] + ubiquinol-8 [cytosol] → H2O [periplasm] + nitrite [periplasm] + ubiquinone-8 [cytosol] | several | - | KEBJDGKG_02268 and KEBJDGKG_02265 and KEBJDGKG_02267 and (KEBJDGKG_02269 and KEBJDGKG_02266) | -
Nitrite Reductase (Menaquinole-8, periplasm) | 2 hydron [periplasm] + 3 menaquinol-8 [cytosol] + nitrite [periplasm] → 2 H2O [periplasm] + 3 menaquinone-8 [cytosol] + ammonium [periplasm] | several | - | KEBJDGKG_04327 and KEBJDGKG_04328 and KEBJDGKG_04329 and KEBJDGKG_04330 | -
Nitrite Reductase (Ubiquinole-8, periplasm) | 2 hydron [periplasm] + nitrite [periplasm] + 3 ubiquinol-8 [cytosol] → 2 H2O [periplasm] + ammonium [periplasm] + 3 ubiquinone-8 [cytosol] | several | - | KEBJDGKG_04327 and KEBJDGKG_04328 and KEBJDGKG_04329 and KEBJDGKG_04330 | -
Nitrate reductase (Menaquinol-8) (periplasm) | menaquinol-8 [cytosol] + nitrate [periplasm] → H2O [periplasm] + menaquinone-8 [cytosol] + nitrite [periplasm] | several | - | (KEBJDGKG_02269 and KEBJDGKG_02266) and KEBJDGKG_02265 | -
nitric oxide dioxygenase | NADPH(4-) + 2 nitric oxide + 2 dioxygen → hydron + NADP(3-) + 2 nitrate | cytosol | 1.14.12.17 | KEBJDGKG_02658 | -
nitric oxide dioxygenase | NADH(2-) + 2 nitric oxide + 2 dioxygen → hydron + NAD(1-) + 2 nitrate | cytosol | 1.14.12.17 | KEBJDGKG_02658 | -
4-(2-Aminoethyl)-1,2-benzenediol:oxygen oxidoreductase(deaminating)(flavin-containing) | dopaminium(1+) + H2O + dioxygen → 3,4-dihydroxyphenylacetaldehyde + hydrogen peroxide + ammonium | periplasm | 1.4.3.21, 1.4.3.4, 1.4.9.2 | KEBJDGKG_01412 | -
Tyramine:oxygen oxidoreductase(deaminating)(flavin-containing) (periplasm) | H2O + dioxygen + tyraminium → (4-hydroxyphenyl)acetaldehyde + hydrogen peroxide + ammonium | periplasm | 1.4.3.21, 1.4.3.22, 1.4.3.4 | KEBJDGKG_01412 | -
Phenethylamine oxidase | H2O + dioxygen + 2-phenylethanaminium → hydrogen peroxide + ammonium + phenylacetaldehyde | periplasm | 1.4.3.21, 1.4.3.22, 1.4.3.4 | KEBJDGKG_01412 | -
oxamate transcarbamoylase | oxalurate + phosphate → carbamoyl phosphate(2-) + oxamate | cytosol | 2.1.3.5 | - | -